A KEGG organism pathway
Organism: Streptococcus agalactiae 138spar (Prokaryotes > Bacteria > Bacilli > Streptococcus) (part 3 of 4)
Derived from the reference map by orthology, which does not show that the pathway is active here.

Further reactions:
Adenylyl-[sulfur-carrier protein] <=> Thiocarboxy-[sulfur-carrier protein]. [Enzyme]-S-sulfanylcysteine + Adenylyl-[sulfur-carrier protein] + Reduced acceptor <=> AMP + Thiocarboxy-[sulfur-carrier protein] + [Enzyme]-cysteine + Acceptor (R07461, EC 2.8.1.4). Catalysed by tRNA uracil 4-sulfurtransferase: DN94_06095.
4-Amino-5-hydroxymethyl-2-methylpyrimidine diphosphate + 2-(2-Carboxy-4-methylthiazol-5-yl)ethyl phosphate <=> Thiamin monophosphate. 4-Amino-5-hydroxymethyl-2-methylpyrimidine diphosphate + 2-(2-Carboxy-4-methylthiazol-5-yl)ethyl phosphate <=> Thiamin monophosphate + Diphosphate + CO2 (R10712, EC 2.5.1.3). Catalysed by thiamine-phosphate pyrophosphorylase: DN94_03995.
N-Acetyl-L-2-amino-6-oxopimelate <=> N6-Acetyl-LL-2,6-diaminoheptanedioate. N6-Acetyl-LL-2,6-diaminoheptanedioate + 2-Oxoglutarate <=> N-Acetyl-L-2-amino-6-oxopimelate + L-Glutamate (R04467, EC 2.6.1.-). Catalysed by aminotransferase: DN94_01075.
beta-D-Glucuronoside <=> D-Glucuronate. H2O + beta-D-Glucuronoside <=> D-Glucuronate + Alcohol (R01478, EC 3.2.1.31). Catalysed by beta-glucuronidase: DN94_03265.
N-Succinyl-LL-2,6-diaminoheptanedioate <=> LL-2,6-Diaminoheptanedioate. N-Succinyl-LL-2,6-diaminoheptanedioate + H2O <=> Succinate + LL-2,6-Diaminoheptanedioate (R02734, EC 3.5.1.18). Catalysed by succinyl-diaminopimelate desuccinylase: DN94_07330.
(GlcA)2 (GlcNAc)1 (S)1 <=> (GlcA)1 (GlcNAc)1 (S)1. G13040 + H2O <=> G09660 + D-Glucuronate (R07818, EC 3.2.1.31). Catalysed by beta-glucuronidase: DN94_03265.
(3S)-3-Hydroxyadipyl-CoA <=> 3-Oxoadipyl-CoA. (3S)-3-Hydroxyadipyl-CoA + NAD+ <=> 3-Oxoadipyl-CoA + NADH + H+ (R06941, EC 1.1.1.157). Catalysed by 3-hydroxybutyryl-CoA dehydrogenase: DN94_07475.
Nicotinate D-ribonucleotide <=> Deamino-NAD+. ATP + Nicotinate D-ribonucleotide <=> Diphosphate + Deamino-NAD+ (R03005, EC 2.7.7.18). Catalysed by nicotinate-nucleotide adenylyltransferase: nadD (DN94_07420).
Deamino-NAD+ <=> NAD+. ATP + Deamino-NAD+ + Ammonia <=> AMP + Diphosphate + NAD+ (R00189, EC 6.3.1.5). Catalysed by NAD+ synthase: DN94_00390.
L-Leucine <=> 4-Methyl-2-oxopentanoate. L-Leucine + 2-Oxoglutarate <=> 4-Methyl-2-oxopentanoate + L-Glutamate (R01090, EC 2.6.1.42). Catalysed by branched-chain amino acid aminotransferase: DN94_05370.
Enzyme N6-(dihydrolipoyl)lysine <=> Enzyme N6-(lipoyl)lysine. Enzyme N6-(dihydrolipoyl)lysine + NAD+ <=> Enzyme N6-(lipoyl)lysine + NADH + H+ (R07618, EC 1.8.1.4). Catalysed by dihydrolipoyl dehydrogenase: DN94_04190.
D-Fructose 6-phosphate <=> D-Mannose 6-phosphate. D-Mannose 6-phosphate <=> D-Fructose 6-phosphate (R00772, EC 5.3.1.8). Catalysed by mannose-6-phosphate isomerase: DN94_07550.
2-C-Methyl-D-erythritol 4-phosphate <=> 4-(Cytidine 5'-diphospho)-2-C-methyl-D-erythritol. 2-C-Methyl-D-erythritol 4-phosphate + CTP <=> 4-(Cytidine 5'-diphospho)-2-C-methyl-D-erythritol + Diphosphate (R05633, EC 2.7.7.60). Catalysed by 2-C-methyl-D-erythritol 4-phosphate cytidylyltransferase: DN94_06305.
Pyruvate <=> L-Alanine. L-Alanine + 2-Oxoglutarate <=> Pyruvate + L-Glutamate (R00258, EC 2.6.1.2). Catalysed by alanine-synthesizing transaminase: DN94_07490.
Anthraniloyl-CoA <=> 2-Methylquinolin-4-ol. Anthraniloyl-CoA + 2 Malonyl-CoA <=> 2-Methylquinolin-4-ol + 3 CO2 + 3 CoA (R12049, EC 2.3.1.-). Catalysed by acyl carrier protein: DN94_00630, DN94_01105.
Acetate <=> Acetyl phosphate. ATP + Acetate <=> ADP + Acetyl phosphate (R00315, EC 2.7.2.1). Catalysed by acetate kinase: DN94_01920.
5,10-Methylenetetrahydrofolate <=> 5-Methyltetrahydrofolate. 5-Methyltetrahydrofolate + NAD+ <=> 5,10-Methylenetetrahydrofolate + NADH + H+ (R07168, EC 1.5.1.54). Catalysed by methionine synthase / methylenetetrahydrofolate reductase (NADH): DN94_08800.
2-Oxo-3-hydroxy-4-phosphobutanoate <=> O-Phospho-4-hydroxy-L-threonine. O-Phospho-4-hydroxy-L-threonine + 2-Oxoglutarate <=> 2-Oxo-3-hydroxy-4-phosphobutanoate + L-Glutamate (R05085, EC 2.6.1.52). Catalysed by phosphoserine aminotransferase: DN94_06985.
D-Glyceraldehyde 3-phosphate <=> 3-Phospho-D-glycerate. D-Glyceraldehyde 3-phosphate + NADP+ + H2O <=> 3-Phospho-D-glycerate + NADPH + H+ (R01058, EC 1.2.1.9). Catalysed by glyceraldehyde-3-phosphate dehydrogenase (NADP+): DN94_03895.
Thiamin monophosphate <=> Thiamine. Thiamin monophosphate + H2O <=> Thiamine + Orthophosphate (R02135, EC 3.1.3.100). Catalysed by ribosome biogenesis GTPase / thiamine phosphate phosphatase: DN94_07975.
Thiamine <=> Thiamin diphosphate. ATP + Thiamine <=> AMP + Thiamin diphosphate (R00619, EC 2.7.6.2). Catalysed by thiamine pyrophosphokinase: DN94_07965.
L-Serine <=> O-Acetyl-L-serine. L-Serine + Acetyl-CoA <=> O-Acetyl-L-serine + CoA (R00586, EC 2.3.1.30). Catalysed by serine O-acetyltransferase: DN94_02090.
N-Acetyl-D-mannosamine 6-phosphate <=> N-Acetylneuraminate 9-phosphate. N-Acetylneuraminate 9-phosphate + Orthophosphate <=> N-Acetyl-D-mannosamine 6-phosphate + Phosphoenolpyruvate + H2O (R04435, EC 2.5.1.56). Catalysed by N-acetylneuraminate synthase: DN94_05425.
Ammonia <=> L-Glutamine. ATP + L-Glutamate + Ammonia <=> ADP + Orthophosphate + L-Glutamine (R00253, EC 6.3.1.2). Catalysed by glutamine synthetase: DN94_07905.
Chorismate <=> Anthranilate. Chorismate + Ammonia <=> Anthranilate + Pyruvate + H2O (R00985, EC 4.1.3.27). Catalysed by anthranilate synthase component II: DN94_02605.
Chorismate <=> Anthranilate. Chorismate + L-Glutamine <=> Anthranilate + Pyruvate + L-Glutamate (R00986, EC 4.1.3.27). Catalysed by anthranilate synthase component II: DN94_02605.
D-Mannonate <=> 2-Dehydro-3-deoxy-D-gluconate. D-Mannonate <=> 2-Dehydro-3-deoxy-D-gluconate + H2O (R05606, EC 4.2.1.8). Catalysed by mannonate dehydratase: DN94_03285.
L-Serine <=> Pyruvate. L-Serine <=> Pyruvate + Ammonia (R00220, EC 4.3.1.17). Catalysed by L-serine dehydratase: DN94_09205, DN94_09210.
L-Glutamate + L-Cysteine <=> gamma-L-Glutamyl-L-cysteine. ATP + L-Glutamate + L-Cysteine <=> ADP + Orthophosphate + gamma-L-Glutamyl-L-cysteine (R00894, EC 6.3.2.2). Catalysed by glutamate---cysteine ligase / glutathione synthase: DN94_08195.
Decaprenol phosphate + UDP-N-acetyl-D-glucosamine <=> GlcNAc-pyrophosphoryldecaprenol. UDP-N-acetyl-D-glucosamine + Decaprenol phosphate <=> UMP + GlcNAc-pyrophosphoryldecaprenol (R12075, EC 2.7.8.35). Catalysed by UDP-GlcNAc:undecaprenyl-phosphate/decaprenyl-phosphate GlcNAc-1-phosphate transferase: DN94_01760.
1D-myo-Inositol 3-phosphate <=> myo-Inositol. 1D-myo-Inositol 3-phosphate + H2O <=> myo-Inositol + Orthophosphate (R01187, EC 3.1.3.25). Catalysed by myo-inositol-1(or 4)-monophosphatase: DN94_04610.
Dihydrolipoylprotein <=> Lipoylprotein. Dihydrolipoylprotein + NAD+ <=> Lipoylprotein + NADH + H+ (R03815, EC 1.8.1.4). Catalysed by dihydrolipoyl dehydrogenase: DN94_04190.
1-Acyl-sn-glycerol 3-phosphate <=> Phosphatidate. Phosphatidate + CoA <=> 1-Acyl-sn-glycerol 3-phosphate + Acyl-CoA (R02241, EC 2.3.1.51). Catalysed by 1-acyl-sn-glycerol-3-phosphate acyltransferase: DN94_03680.
(S)-1-Pyrroline-5-carboxylate <=> L-Proline. L-Proline + NAD+ <=> (S)-1-Pyrroline-5-carboxylate + NADH + H+ (R01248, EC 1.5.1.2). Catalysed by pyrroline-5-carboxylate reductase: DN94_01940.
Chorismate <=> Prephenate (R01715, EC 5.4.99.5). Catalysed by chorismate mutase: DN94_02985.
Succinate semialdehyde <=> Succinate. Succinate semialdehyde + NAD+ + H2O <=> Succinate + NADH + H+ (R00713, EC 1.2.1.16). Catalysed by succinate-semialdehyde dehydrogenase / glutarate-semialdehyde dehydrogenase: DN94_05215.
Succinate semialdehyde <=> Succinate. Succinate semialdehyde + NADP+ + H2O <=> Succinate + NADPH + H+ (R00714, EC 1.2.1.16, 1.2.1.79). Catalysed by succinate-semialdehyde dehydrogenase / glutarate-semialdehyde dehydrogenase: DN94_05215.
alpha-D-Glucose 6-phosphate <=> D-Glucose 1-phosphate. D-Glucose 1-phosphate <=> alpha-D-Glucose 6-phosphate (R00959, EC 5.4.2.2). Catalysed by phosphoglucomutase: DN94_02755, DN94_04890.
Phosphatidate <=> CDP-diacylglycerol. CTP + Phosphatidate <=> Diphosphate + CDP-diacylglycerol (R01799, EC 2.7.7.41). Catalysed by phosphatidate cytidylyltransferase: DN94_08375.
Dihydrolipoylprotein <=> Enzyme N6-(dihydrolipoyl)lysine. Dihydrolipoylprotein + Lipoyl-carrier protein E2 <=> Glycine cleavage system H + Enzyme N6-(dihydrolipoyl)lysine (R12432, EC 2.3.1.204). Catalysed by lipoyl-[GcvH]:protein N-lipoyltransferase: DN94_04870.
gamma-L-Glutamyl-L-cysteine <=> Glutathione. ATP + gamma-L-Glutamyl-L-cysteine + Glycine <=> ADP + Orthophosphate + Glutathione (R00497, EC 6.3.2.3). Catalysed by glutamate---cysteine ligase / glutathione synthase: DN94_08195.
D-Ribose 5-phosphate <=> 5-Phospho-alpha-D-ribose 1-diphosphate. ATP + D-Ribose 5-phosphate <=> AMP + 5-Phospho-alpha-D-ribose 1-diphosphate (R01049, EC 2.7.6.1). Catalysed by ribose-phosphate pyrophosphokinase: DN94_01070, DN94_05025.
2-Oxoadipate <=> Glutaryl-CoA. 2-Oxoadipate + CoA + NAD+ <=> Glutaryl-CoA + CO2 + NADH + H+ (R01933, EC 1.2.1.-). Catalysed by dihydrolipoyl dehydrogenase: DN94_04190.
Malonyl-[acyl-carrier protein] + Hexadecanoyl-[acp] <=> 3-Oxostearoyl-[acp]. Hexadecanoyl-[acp] + Malonyl-[acyl-carrier protein] <=> 3-Oxostearoyl-[acp] + Acyl-carrier protein + CO2 (R07762, EC 2.3.1.179). Catalysed by 3-oxoacyl-[acyl-carrier-protein] synthase II: DN94_00650.
3-Oxostearoyl-[acp] <=> (3R)-3-Hydroxyoctadecanoyl-[acyl-carrier protein]. 3-Oxostearoyl-[acp] + NADPH + H+ <=> (3R)-3-Hydroxyoctadecanoyl-[acyl-carrier protein] + NADP+ (R07763, EC 1.1.1.100). Catalysed by 3-oxoacyl-[acyl-carrier protein] reductase: DN94_00645, fabG.
(3R)-3-Hydroxyoctadecanoyl-[acyl-carrier protein] <=> (2E)-Octadecenoyl-[acp]. (3R)-3-Hydroxyoctadecanoyl-[acyl-carrier protein] <=> (2E)-Octadecenoyl-[acp] + H2O (R07764, EC 2.3.1.-, 4.2.1.-). Catalysed by 3-hydroxyacyl-[acyl-carrier-protein] dehydratase: DN94_00660, DN94_05065.
(2E)-Octadecenoyl-[acp] <=> Octadecanoyl-[acyl-carrier protein]. (2E)-Octadecenoyl-[acp] + NADH + H+ <=> Octadecanoyl-[acyl-carrier protein] + NAD+ (R07765, EC 1.3.1.9). Catalysed by enoyl-[acyl-carrier protein] reductase II: DN94_00635.
Octanoic acid <=> [Lipoyl-carrier protein E2]-N6-octanoyl-L-lysine. ATP + Octanoic acid + Lipoyl-carrier protein E2 <=> [Lipoyl-carrier protein E2]-N6-octanoyl-L-lysine + AMP + Diphosphate (R12429, EC 6.3.1.20). Catalysed by lipoate---protein ligase: DN94_04195, DN94_04840.
CoA <=> Acyl-carrier protein. CoA + Apo-[acyl-carrier protein] <=> Adenosine 3',5'-bisphosphate + Acyl-carrier protein (R01625, EC 2.7.8.7). Catalysed by holo-[acyl-carrier protein] synthase: DN94_07535.
Acetoacetyl-CoA <=> (S)-3-Hydroxybutanoyl-CoA. (S)-3-Hydroxybutanoyl-CoA + NADP+ <=> Acetoacetyl-CoA + NADPH + H+ (R01976, EC 1.1.1.157). Catalysed by 3-hydroxybutyryl-CoA dehydrogenase: DN94_07475.
L-Glutamate <=> L-Glutamine. L-Glutamine + H2O <=> L-Glutamate + Ammonia (R00256, EC 6.3.5.5). Catalysed by carbamoyl-phosphate synthase large subunit: DN94_04765, DN94_06045; carbamoyl-phosphate synthase small subunit: DN94_04770, DN94_06050.
L-Glutamate <=> D-Glutamate (R00260, EC 5.1.1.3). Catalysed by glutamate racemase: DN94_07135.
Pyridoxine <=> Pyridoxine phosphate. ATP + Pyridoxine <=> ADP + Pyridoxine phosphate (R01909, EC 2.7.1.35). Catalysed by pyridoxine kinase: DN94_01565.
Glycine <=> L-Threonine. L-Threonine <=> Glycine + Acetaldehyde (R00751, EC 4.1.2.48). Catalysed by threonine aldolase: DN94_07870.
Ammonia <=> Carbamoyl phosphate. ATP + Ammonia + HCO3- <=> ADP + Carbamoyl phosphate + H2O (R00150, EC 2.7.2.2). Catalysed by carbamate kinase: DN94_09105, DN94_09315.
Acetyl phosphate <=> Acetate. Acetyl phosphate + H2O <=> Acetate + Orthophosphate (R00317, EC 3.6.1.7). Catalysed by acylphosphatase: DN94_07170.
Pyruvate <=> Acetyl-CoA. Pyruvate + CoA + NAD+ <=> Acetyl-CoA + CO2 + NADH + H+ (R00209, EC 1.2.1.104). Catalysed by pyruvate dehydrogenase E1 component subunit alpha: DN94_04175; pyruvate dehydrogenase E1 component subunit beta: DN94_04180; dihydrolipoyl dehydrogenase: DN94_04190; pyruvate dehydrogenase E2 component (dihydrolipoyllysine-residue acetyltransferase): DN94_04185.
Pyruvate <=> Acetyl-CoA. Acetyl-CoA + Formate <=> CoA + Pyruvate (R00212, EC 2.3.1.54). Catalysed by formate C-acetyltransferase: DN94_07725.
Pyruvate <=> (S)-Lactate. (S)-Lactate + NAD+ <=> Pyruvate + NADH + H+ (R00703, EC 1.1.1.27). Catalysed by L-lactate dehydrogenase: DN94_04440.
Pyruvate <=> (R)-Lactate. (R)-Lactate + NAD+ <=> Pyruvate + NADH + H+ (R00704, EC 1.1.1.28). Catalysed by D-lactate dehydrogenase: DN94_03250.
Pyruvate <=> L-Cysteine. L-Cysteine + H2O <=> Hydrogen sulfide + Pyruvate + Ammonia (R00782, EC 4.4.1.13). Catalysed by cysteine-S-conjugate beta-lyase: DN94_07060.
L-Cystine <=> Thiocysteine. L-Cystine + H2O <=> Pyruvate + Ammonia + Thiocysteine (R02408, EC 4.4.1.13). Catalysed by cysteine-S-conjugate beta-lyase: DN94_07060.
D-Alanine <=> D-Alanyl-D-alanine. ATP + 2 D-Alanine <=> ADP + Orthophosphate + D-Alanyl-D-alanine (R01150, EC 6.3.2.4). Catalysed by D-alanine-D-alanine ligase: DN94_03615.
D-Alanine <=> O-D-Alanyl-poly(ribitol phosphate). ATP + D-Alanine + Poly(ribitol phosphate) <=> AMP + Diphosphate + O-D-Alanyl-poly(ribitol phosphate) (R02718, EC 6.1.1.13). Catalysed by D-alanine--poly(phosphoribitol) ligase subunit 1: DN94_08045; D-alanine--poly(phosphoribitol) ligase subunit 2: DN94_08035.
L-Cysteine + [Enzyme]-cysteine <=> [Enzyme]-S-sulfanylcysteine. [Enzyme]-cysteine + L-Cysteine <=> [Enzyme]-S-sulfanylcysteine + L-Alanine (R07460, EC 2.8.1.7). Catalysed by cysteine desulfurase: DN94_05030, DN94_06100.
Phosphoenolpyruvate <=> Pyruvate. Nucleoside triphosphate + Pyruvate <=> NDP + Phosphoenolpyruvate (R02320, EC 2.7.1.40). Catalysed by pyruvate kinase: DN94_04355.
2-Oxoglutarate <=> Succinyl-CoA. 2-Oxoglutarate + CoA + NAD+ <=> Succinyl-CoA + CO2 + NADH + H+ (R08549, EC 1.2.1.105). Catalysed by dihydrolipoyl dehydrogenase: DN94_04190.
2-Hydroxy-6-oxoocta-2,4,7-trienoate <=> 3-Vinylcatechol. 3-Vinylcatechol + Oxygen <=> 2-Hydroxy-6-oxoocta-2,4,7-trienoate (R05404, EC 1.13.11.2). Catalysed by catechol 2,3-dioxygenase: DN94_08950.
2-Phenylacetamide <=> Phenylacetic acid. 2-Phenylacetamide + H2O <=> Phenylacetic acid + Ammonia (R02540, EC 3.5.1.4). Catalysed by amidase: DN94_06590.
GTP <=> Guanosine 3'-diphosphate 5'-triphosphate. ATP + GTP <=> AMP + Guanosine 3'-diphosphate 5'-triphosphate (R00429, EC 2.7.6.5). Catalysed by GTP diphosphokinase / guanosine-3',5'-bis(diphosphate) 3'-diphosphatase: DN94_08495; GTP pyrophosphokinase: DN94_05015, DN94_05875.
Guanosine 3',5'-bis(diphosphate) <=> GDP. Guanosine 3',5'-bis(diphosphate) + H2O <=> GDP + Diphosphate (R00336, EC 3.1.7.2). Catalysed by GTP diphosphokinase / guanosine-3',5'-bis(diphosphate) 3'-diphosphatase: DN94_08495.
GDP <=> GTP. GTP + Pyruvate <=> GDP + Phosphoenolpyruvate (R00430, EC 2.7.1.40). Catalysed by pyruvate kinase: DN94_04355.
Guanine <=> GMP. GMP + Diphosphate <=> Guanine + 5-Phospho-alpha-D-ribose 1-diphosphate (R01229, EC 2.4.2.22, 2.4.2.8). Catalysed by hypoxanthine phosphoribosyltransferase: DN94_00070; xanthine phosphoribosyltransferase: DN94_04970.
Xanthine <=> Xanthosine 5'-phosphate. Xanthosine 5'-phosphate + Diphosphate <=> Xanthine + 5-Phospho-alpha-D-ribose 1-diphosphate (R02142, EC 2.4.2.22, 2.4.2.8). Catalysed by hypoxanthine phosphoribosyltransferase: DN94_00070; xanthine phosphoribosyltransferase: DN94_04970.
Xanthosine 5'-phosphate <=> Xanthosine. Xanthosine 5'-phosphate + H2O <=> Xanthosine + Orthophosphate (R02719, EC 3.1.3.5). Catalysed by 5'-nucleotidase: DN94_05895.
Xanthosine <=> Xanthine. Xanthosine + Orthophosphate <=> Xanthine + alpha-D-Ribose 1-phosphate (R02297, EC 2.4.2.1). Catalysed by purine-nucleoside phosphorylase: DN94_05500.
dGTP <=> dGMP. dGTP + H2O <=> dGMP + Diphosphate (R01855, EC 3.6.1.-). Catalysed by XTP/dITP diphosphohydrolase: DN94_07130.
Deoxyguanosine <=> dGMP. dGMP + H2O <=> Deoxyguanosine + Orthophosphate (R01968, EC 3.1.3.5). Catalysed by 5'-nucleotidase: DN94_05895.
Deoxyguanosine <=> Guanine. Deoxyguanosine + Orthophosphate <=> Guanine + 2-Deoxy-D-ribose 1-phosphate (R01969, EC 2.4.2.1). Catalysed by purine-nucleoside phosphorylase: DN94_05500.
GTP <=> dGTP. GTP + Formate <=> dGTP + CO2 + H2O (R11633, EC 1.1.98.6). Catalysed by ribonucleoside-triphosphate reductase (formate): DN94_08980.
Dihydrofolate <=> Folate. Dihydrofolate + NAD+ <=> Folate + NADH + H+ (R02235, EC 1.5.1.3). Catalysed by dihydrofolate reductase: DN94_05800.
Folate <=> Tetrahydrofolate. Tetrahydrofolate + 2 NAD+ <=> Folate + 2 NADH + 2 H+ (R00937, EC 1.5.1.3). Catalysed by dihydrofolate reductase: DN94_05800.
Folinic acid <=> 5,10-Methenyltetrahydrofolate. ATP + Folinic acid + H+ <=> ADP + Orthophosphate + 5,10-Methenyltetrahydrofolate (R02301, EC 6.3.3.2). Catalysed by 5-formyltetrahydrofolate cyclo-ligase: DN94_00920.
Tetrahydrofolate <=> 10-Formyltetrahydrofolate. L-Methionyl-tRNA + 10-Formyltetrahydrofolate <=> Tetrahydrofolate + N-Formylmethionyl-tRNA (R03940, EC 2.1.2.9). Catalysed by methionyl-tRNA formyltransferase: DN94_00480.
Tetrahydrofolate <=> 5,10-Methenyltetrahydrofolate. 5'-Phosphoribosylglycinamide + 5,10-Methenyltetrahydrofolate + H2O <=> 5'-Phosphoribosyl-N-formylglycinamide + Tetrahydrofolate (R04326, EC 2.1.2.2). Catalysed by phosphoribosylglycinamide formyltransferase 1: DN94_01130.
Folate <=> Tetrahydrofolate. Tetrahydrofolate + 2 NADP+ <=> Folate + 2 NADPH + 2 H+ (R00940, EC 1.5.1.3). Catalysed by dihydrofolate reductase: DN94_05800.
Dihydrofolate <=> Folate. Dihydrofolate + NADP+ <=> Folate + NADPH + H+ (R02236, EC 1.5.1.3). Catalysed by dihydrofolate reductase: DN94_05800.
P1,P4-Bis(5'-adenosyl)tetraphosphate <=> ADP. P1,P4-Bis(5'-adenosyl)tetraphosphate + H2O <=> 2 ADP (R00125, EC 3.6.1.41). Catalysed by bis(5'-nucleosyl)-tetraphosphatase (symmetrical): DN94_07415.
Adenosine <=> Adenine. Adenosine + Orthophosphate <=> Adenine + alpha-D-Ribose 1-phosphate (R01561, EC 2.4.2.1). Catalysed by purine-nucleoside phosphorylase: DN94_05500.
AMP <=> Adenine. AMP + Diphosphate <=> Adenine + 5-Phospho-alpha-D-ribose 1-diphosphate (R00190, EC 2.4.2.7). Catalysed by adenine phosphoribosyltransferase: DN94_05625.
dATP <=> dADP. dATP + Pyruvate <=> dADP + Phosphoenolpyruvate (R01138, EC 2.7.1.40). Catalysed by pyruvate kinase: DN94_04355.
dADP <=> dAMP. ATP + dAMP <=> ADP + dADP (R01547, EC 2.7.4.3). Catalysed by adenylate kinase: DN94_01390.
dAMP <=> Deoxyadenosine. dAMP + H2O <=> Deoxyadenosine + Orthophosphate (R02088, EC 3.1.3.5). Catalysed by 5'-nucleotidase: DN94_05895.
Deoxyadenosine <=> Deoxyinosine. Deoxyadenosine + H2O <=> Deoxyinosine + Ammonia (R02556, EC 3.5.4.4). Catalysed by adenosine deaminase: DN94_02975.
Deoxyadenosine <=> Adenine. Deoxyadenosine + Orthophosphate <=> Adenine + 2-Deoxy-D-ribose 1-phosphate (R02557, EC 2.4.2.1). Catalysed by purine-nucleoside phosphorylase: DN94_05500.
ATP <=> dATP. ATP + Formate <=> dATP + CO2 + H2O (R11634, EC 1.1.98.6). Catalysed by ribonucleoside-triphosphate reductase (formate): DN94_08980.
L-Methionine <=> L-Methionine S-oxide. L-Methionine + Thioredoxin disulfide + H2O <=> L-Methionine S-oxide + Thioredoxin (R02025, EC 1.8.4.14). Catalysed by L-methionine (R)-S-oxide reductase: DN94_03915.
1-(5'-Phosphoribosyl)-5-amino-4-imidazolecarboxamide <=> 5-Amino-4-imidazolecarboxyamide. 1-(5'-Phosphoribosyl)-5-amino-4-imidazolecarboxamide + Diphosphate <=> 5-Amino-4-imidazolecarboxyamide + 5-Phospho-alpha-D-ribose 1-diphosphate (R04378, EC 2.4.2.7). Catalysed by adenine phosphoribosyltransferase: DN94_05625.
Hypoxanthine <=> Deoxyinosine. Deoxyinosine + Orthophosphate <=> Hypoxanthine + 2-Deoxy-D-ribose 1-phosphate (R02748, EC 2.4.2.1). Catalysed by purine-nucleoside phosphorylase: DN94_05500.
IMP <=> Hypoxanthine. IMP + Diphosphate <=> Hypoxanthine + 5-Phospho-alpha-D-ribose 1-diphosphate (R01132, EC 2.4.2.8). Catalysed by hypoxanthine phosphoribosyltransferase: DN94_00070.
IMP <=> GMP. IMP + Ammonia + NADP+ <=> GMP + NADPH + H+ (R01134, EC 1.7.1.7). Catalysed by GMP reductase: DN94_04975.
Dimethylallyl diphosphate <=> tRNA containing 6-isopentenyladenosine. Dimethylallyl diphosphate + tRNA adenine <=> Diphosphate + tRNA containing 6-isopentenyladenosine (R01122, EC 2.5.1.75). Catalysed by tRNA dimethylallyltransferase: DN94_05660.
3-Methyl-2-oxobutanoic acid <=> L-Valine. L-Valine + Pyruvate <=> 3-Methyl-2-oxobutanoic acid + L-Alanine (R01215, EC 2.6.1.66). Catalysed by alanine-synthesizing transaminase: DN94_07490.
2-Oxobutanoate <=> Propanoyl-CoA. 2-Oxobutanoate + CoA <=> Propanoyl-CoA + Formate (R06987, EC 2.3.1.54). Catalysed by formate C-acetyltransferase: DN94_07725.
D-Fructose <=> D-Fructose 6-phosphate. ATP + D-Fructose <=> ADP + D-Fructose 6-phosphate (R00760, EC 2.7.1.4). Catalysed by fructokinase: DN94_07555.
D-Fructose 1-phosphate <=> Glycerone phosphate. D-Fructose 1-phosphate <=> Glycerone phosphate + D-Glyceraldehyde (R02568, EC 4.1.2.13). Catalysed by fructose-bisphosphate aldolase, class II: DN94_01695.
D-Fructose 1-phosphate <=> D-Fructose 1,6-bisphosphate. ATP + D-Fructose 1-phosphate <=> ADP + D-Fructose 1,6-bisphosphate (R13203, EC 2.7.1.56). Catalysed by 1-phosphofructokinase: DN94_05955.
D-Mannose <=> D-Mannose 6-phosphate. Protein N(pi)-phospho-L-histidine + D-Mannose <=> Protein histidine + D-Mannose 6-phosphate (R02630, EC 2.7.1.191). Catalysed by mannose PTS system EIIA component: DN94_08555; mannose PTS system EIIAB component: DN94_00710; mannose PTS system EIIC component: DN94_00705; mannose PTS system EIID component: DN94_00700, DN94_08540.
alpha-D-Glucose <=> beta-D-Glucose (R01602, EC 5.1.3.3). Catalysed by aldose 1-epimerase: DN94_02470.
beta-D-Glucose <=> beta-D-Glucose 6-phosphate. ATP + beta-D-Glucose <=> ADP + beta-D-Glucose 6-phosphate (R01600, EC 2.7.1.2). Catalysed by glucokinase: DN94_02650.
CMP <=> Cytidine. CMP + H2O <=> Cytidine + Orthophosphate (R00511, EC 3.1.3.5). Catalysed by 5'-nucleotidase: DN94_05895.
Cytidine <=> Uridine. Cytidine + H2O <=> Uridine + Ammonia (R01878, EC 3.5.4.5). Catalysed by cytidine deaminase: DN94_04415.
CMP <=> Cytidine. ATP + Cytidine <=> ADP + CMP (R00513, EC 2.7.1.48). Catalysed by uridine kinase: DN94_03910.
CMP <=> Cytidine. UTP + Cytidine <=> UDP + CMP (R00516). Catalysed by uridine kinase: DN94_03910.
CMP <=> Cytidine. GTP + Cytidine <=> GDP + CMP (R00517, EC 2.7.1.48). Catalysed by uridine kinase: DN94_03910.
CMP <=> Cytidine. dATP + Cytidine <=> dADP + CMP (R01548). Catalysed by uridine kinase: DN94_03910.
CMP <=> Cytidine. dGTP + Cytidine <=> dGDP + CMP (R02091). Catalysed by uridine kinase: DN94_03910.
CMP <=> Cytidine. dCTP + Cytidine <=> dCDP + CMP (R02371). Catalysed by uridine kinase: DN94_03910.
CMP <=> Cytidine. dUTP + Cytidine <=> dUDP + CMP (R02372). Catalysed by uridine kinase: DN94_03910.
CDP <=> CMP. ATP + CMP <=> ADP + CDP (R00512, EC 2.7.4.25). Catalysed by CMP/dCMP kinase: DN94_06160.
dUDP <=> dUMP. ATP + dUMP <=> ADP + dUDP (R02098, EC 2.7.4.9). Catalysed by dTMP kinase: DN94_07010.
dUMP <=> dCMP. dCMP + H2O <=> dUMP + Ammonia (R01663, EC 3.5.4.12). Catalysed by dCMP deaminase: DN94_07615.
dUTP <=> UTP. UTP + Formate <=> dUTP + CO2 + H2O (R11635, EC 1.1.98.6). Catalysed by ribonucleoside-triphosphate reductase (formate): DN94_08980.
CTP <=> dCTP. CTP + Formate <=> dCTP + CO2 + H2O (R11636, EC 1.1.98.6). Catalysed by ribonucleoside-triphosphate reductase (formate): DN94_08980.
L-Serine <=> Dehydroalanine. L-Serine <=> Dehydroalanine + H2O (R00590, EC 4.3.1.17). Catalysed by L-serine dehydratase: DN94_09205, DN94_09210.
L-Serine <=> 5,10-Methylenetetrahydromethanopterin. L-Serine + 5,6,7,8-Tetrahydromethanopterin <=> 5,10-Methylenetetrahydromethanopterin + Glycine + H2O (R09099, EC 2.1.2.1). Catalysed by glycine hydroxymethyltransferase: DN94_03090, glyA.
Hydroxyproline <=> L-1-Pyrroline-3-hydroxy-5-carboxylate. Hydroxyproline + NAD+ <=> L-1-Pyrroline-3-hydroxy-5-carboxylate + NADH + H+ (R03291, EC 1.5.1.2). Catalysed by pyrroline-5-carboxylate reductase: DN94_01940.
Hydroxyproline <=> L-1-Pyrroline-3-hydroxy-5-carboxylate. Hydroxyproline + NADP+ <=> L-1-Pyrroline-3-hydroxy-5-carboxylate + NADPH + H+ (R03293, EC 1.5.1.2). Catalysed by pyrroline-5-carboxylate reductase: DN94_01940.
alpha-D-Ribose 1-phosphate <=> D-Ribose 5-phosphate (R01057, EC 5.4.2.2). Catalysed by phosphoglucomutase: DN94_02755, DN94_04890.
UMP <=> Uridine. UMP + H2O <=> Uridine + Orthophosphate (R00963, EC 3.1.3.5). Catalysed by 5'-nucleotidase: DN94_05895.
UMP <=> Uracil. UMP + Diphosphate <=> Uracil + 5-Phospho-alpha-D-ribose 1-diphosphate (R00966, EC 2.4.2.9). Catalysed by uracil phosphoribosyltransferase: DN94_07055; pyrimidine operon attenuation protein / uracil phosphoribosyltransferase: DN94_06055.
UMP <=> Uridine. UTP + Uridine <=> UDP + UMP (R00967). Catalysed by uridine kinase: DN94_03910.
UMP <=> Uridine. GTP + Uridine <=> GDP + UMP (R00968, EC 2.7.1.48). Catalysed by uridine kinase: DN94_03910.
UMP <=> Uridine. ITP + Uridine <=> IDP + UMP (R00970). Catalysed by uridine kinase: DN94_03910.
UMP <=> Uridine. dGTP + Uridine <=> dGDP + UMP (R01880). Catalysed by uridine kinase: DN94_03910.
UMP <=> Uridine. dTTP + Uridine <=> dTDP + UMP (R02097). Catalysed by uridine kinase: DN94_03910.
UMP <=> Uridine. dCTP + Uridine <=> dCDP + UMP (R02327). Catalysed by uridine kinase: DN94_03910.
UMP <=> Uridine. dUTP + Uridine <=> dUDP + UMP (R02332). Catalysed by uridine kinase: DN94_03910.
Thiamin diphosphate <=> Thiamin monophosphate. Thiamin diphosphate + H2O <=> Thiamin monophosphate + Orthophosphate (R00615, EC 3.6.1.-). Catalysed by ribosome biogenesis GTPase / thiamine phosphate phosphatase: DN94_07975.
Thiamin diphosphate <=> Thiamin triphosphate. Thiamin diphosphate + ADP <=> Thiamin triphosphate + AMP (R11319, EC 2.7.4.3). Catalysed by adenylate kinase: DN94_01390.
Inositol 1-phosphate <=> myo-Inositol. Inositol 1-phosphate + H2O <=> myo-Inositol + Orthophosphate (R01185, EC 3.1.3.25). Catalysed by myo-inositol-1(or 4)-monophosphatase: DN94_04610.
Links Ubiquinol and Ubiquinone. 2 Ubiquinol + Oxygen + 4 H+ <=> 2 Ubiquinone + 2 H2O + 4 H+ (R11325, EC 7.1.1.7). Catalysed by cytochrome bd ubiquinol oxidase subunit I: DN94_07800, ubiquinol; cytochrome bd ubiquinol oxidase subunit II: DN94_07795.
L-Homocysteine <=> L-Methionine. S-Methyl-L-methionine + L-Homocysteine <=> 2 L-Methionine (R11063, EC 2.1.1.10). Catalysed by homocysteine S-methyltransferase: mmuM (DN94_05760).
UDP-N-acetylmuramoyl-L-alanyl-gamma-D-glutamyl-meso-2,6-diaminopimelate <=> UDP-N-acetylmuramoyl-L-alanyl-D-glutamyl-6-carboxy-L-lysyl-D-alanyl-D-alanine. ATP + UDP-N-acetylmuramoyl-L-alanyl-gamma-D-glutamyl-meso-2,6-diaminopimelate + D-Alanyl-D-alanine <=> ADP + Orthophosphate + UDP-N-acetylmuramoyl-L-alanyl-D-glutamyl-6-carboxy-L-lysyl-D-alanyl-D-alanine (R04617, EC 6.3.2.10). Catalysed by UDP-N-acetylmuramoyl-tripeptide--D-alanyl-D-alanine ligase: DN94_03620.
UDP-N-acetylmuramoyl-L-alanyl-D-glutamyl-6-carboxy-L-lysyl-D-alanyl-D-alanine <=> Undecaprenyl-diphospho-N-acetylmuramoyl-L-alanyl-D-glutamyl-meso-2,6-diaminopimeloyl-D-alanyl-D-alanine. UDP-N-acetylmuramoyl-L-alanyl-D-glutamyl-6-carboxy-L-lysyl-D-alanyl-D-alanine + di-trans,poly-cis-Undecaprenyl phosphate <=> UMP + Undecaprenyl-diphospho-N-acetylmuramoyl-L-alanyl-D-glutamyl-meso-2,6-diaminopimeloyl-D-alanyl-D-alanine (R05630, EC 2.7.8.13). Catalysed by phospho-N-acetylmuramoyl-pentapeptide-transferase: DN94_00350.
Undecaprenyl-diphospho-N-acetylmuramoyl-L-alanyl-D-glutamyl-meso-2,6-diaminopimeloyl-D-alanyl-D-alanine <=> Undecaprenyl-diphospho-N-acetylmuramoyl-(N-acetylglucosamine)-L-alanyl-D-glutamyl-meso-2,6-diaminopimeloyl-D-alanyl-D-alanine. Undecaprenyl-diphospho-N-acetylmuramoyl-L-alanyl-D-glutamyl-meso-2,6-diaminopimeloyl-D-alanyl-D-alanine + UDP-N-acetyl-alpha-D-glucosamine <=> Undecaprenyl-diphospho-N-acetylmuramoyl-(N-acetylglucosamine)-L-alanyl-D-glutamyl-meso-2,6-diaminopimeloyl-D-alanyl-D-alanine + UDP (R05032, EC 2.4.1.227). Catalysed by UDP-N-acetylglucosamine--N-acetylmuramyl-(pentapeptide) pyrophosphoryl-undecaprenol N-acetylglucosamine transferase: DN94_02675.
Sucrose <=> D-Glucose + D-Fructose. Sucrose + H2O <=> D-Fructose + D-Glucose (R00801, EC 3.2.1.26). Catalysed by beta-fructofuranosidase: DN94_07565.

This pathway is Metabolic pathways - Streptococcus agalactiae 138spar.
KEGG pathway sagc01100
